Cardiolipin Biosynthesis CL(15:0/21:0/21:0/24:0) (SMP0222211)

Organism: Homo sapiens
Category: Metabolite Pathway / Metabolic

Reactions among these elements:
1. Dihydroxyacetone phosphate + NADH => Glycerol 3-phosphate + NAD; enzyme: Glycerol-3-phosphate dehydrogenase [NAD(+)], cytoplasmic (GPD1)
2. CDP-DG(15:0/15:0) + Glycerol 3-phosphate => PGP(15:0/15:0) + Cytidine monophosphate; enzyme: CDP-diacylglycerol--glycerol-3-phosphate 3-phosphatidyltransferase, mitochondrial

Proteins:
Glycerol-3-phosphate dehydrogenase [NAD(+)], cytoplasmic (GPD1, P21695); 1-Acyl-sn-glycerol-3-phosphate acyltransferase epsilon (AGPAT5, Q9NUQ2); Phosphatidate cytidylyltransferase 2 (CDS2, O95674); CDP-diacylglycerol--glycerol-3-phosphate 3-phosphatidyltransferase, mitochondrial (PGS1, Q32NB8); Phosphatidylglycerophosphatase and protein-tyrosine phosphatase 1 (PTPMT1, Q8WUK0); Cardiolipin synthase (CRLS1, Q9UJA2); Glycerol-3-phosphate acyltransferase

Genes in the diagram:
GPAM

Metabolites:
CDP-DG(15:0/15:0); Coenzyme A; Cytidine monophosphate; Cytidine triphosphate; Dihydroxyacetone phosphate; Glycerol 3-phosphate; Hydrogen Ion; LysoPA(15:0/0:0); NAD; NADH; Oleoyl-CoA; PA(15:0/15:0); PG(16:0/16:0); PGP(15:0/15:0); Phosphate; Pyrophosphate; Tetradecanoyl-CoA ; Water

Description:
Cardiolipin (CL) is an important component of the inner mitochondrial membrane where it constitutes about 20% of the total lipid composition. It is essential for the optimal function of numerous enzymes that are involved in mitochondrial energy metabolism (Wikipedia). Cardiolipin biosynthesis occurs mainly in the mitochondria, but there also exists an alternative synthesis route for CDP-diacylglycerol that takes place in the endoplasmic reticulum. This second route may supplement this pathway. All membrane-localized enzymes are coloured dark green in the image. First, dihydroxyacetone phosphate (or glycerone phosphate) from glycolysis is used by the cytosolic enzyme glycerol-3-phosphate dehydrogenase [NAD(+)] to synthesize sn-glycerol 3-phosphate. Second, the mitochondrial outer membrane enzyme glycerol-3-phosphate acyltransferase esterifies an acyl-group to the sn-1 position of sn-glycerol 3-phosphate to form 1-acyl-sn-glycerol 3-phosphate (lysophosphatidic acid or LPA). Third, the enzyme 1-acyl-sn-glycerol-3-phosphate acyltransferase converts LPA into phosphatidic acid (PA or 1,2-diacyl-sn-glycerol 3-phosphate) by esterifying an acyl-group to the sn-2 position of the glycerol backbone. PA is then transferred to the inner mitochondrial membrane to continue cardiolipin synthesis. Fourth, magnesium-dependent phosphatidate cytidylyltransferase catalyzes the conversion of PA into CDP-diacylglycerol. Fifth, CDP-diacylglycerol--glycerol-3-phosphate 3-phosphatidyltransferase synthesizes phosphatidylglycerophosphate (PGP). Sixth, phosphatidylglycerophosphatase and protein-tyrosine phosphatase dephosphorylates PGP to form phosphatidylglycerol (PG). Last, cardiolipin synthase catalyzes the synthesis of cardiolipin by transferring a phosphatidyl group from a second CDP-diacylglycerol to PG. It requires a divalent metal cation cofactor.

References:
PMID 16678169, PMID 21173190, PMID 22409430, PMID 18238778, PMID 24549054, PMID 7772607, PMID 14702039, PMID 17974005